# Valine, leucine and isoleucine degradation - Escherichia coli UM146
KEGG pathway elu00280
Organism: Escherichia coli UM146 (Prokaryotes > Bacteria > Enterobacteria > Escherichia)
Projected from a reference pathway through KEGG orthologs, so not all of it need apply to this organism.
Class: Metabolism > Amino acid metabolism

## Reactions
  L-Leucine <=> 4-Methyl-2-oxopentanoate. L-Leucine + 2-Oxoglutarate <=> 4-Methyl-2-oxopentanoate + L-Glutamate (R01090, EC 2.6.1.42). Catalysed by branched-chain amino acid aminotransferase: UM146_18995.
  Enzyme N6-(dihydrolipoyl)lysine => Enzyme N6-(lipoyl)lysine. Enzyme N6-(dihydrolipoyl)lysine + NAD+ <=> Enzyme N6-(lipoyl)lysine + NADH + H+ (R07618, EC 1.8.1.4). Catalysed by dihydrolipoyl dehydrogenase: UM146_20425, UM146_23385.
  (R)-Methylmalonyl-CoA <=> Succinyl-CoA (R00833, EC 5.4.99.2). Catalysed by methylmalonyl-CoA mutase: UM146_01945.
  2-Methylbut-2-enoyl-CoA => (2S,3S)-3-Hydroxy-2-methylbutanoyl-CoA. (2S,3S)-3-Hydroxy-2-methylbutanoyl-CoA <=> 2-Methylbut-2-enoyl-CoA + H2O (R04204, EC 4.2.1.17). Catalysed by 3-hydroxyacyl-CoA dehydrogenase / enoyl-CoA hydratase / 3-hydroxybutyryl-CoA epimerase: fadJ (UM146_05110); 3-hydroxyacyl-CoA dehydrogenase / enoyl-CoA hydratase / 3-hydroxybutyryl-CoA epimerase / enoyl-CoA isomerase: fadB (UM146_19485).
  (2S,3S)-3-Hydroxy-2-methylbutanoyl-CoA <=> 2-Methylacetoacetyl-CoA. (2S,3S)-3-Hydroxy-2-methylbutanoyl-CoA + NAD+ <=> 2-Methylacetoacetyl-CoA + NADH + H+ (R04203, EC 1.1.1.35). Catalysed by 3-hydroxyacyl-CoA dehydrogenase / enoyl-CoA hydratase / 3-hydroxybutyryl-CoA epimerase: fadJ; 3-hydroxyacyl-CoA dehydrogenase / enoyl-CoA hydratase / 3-hydroxybutyryl-CoA epimerase / enoyl-CoA isomerase: fadB.
  2-Methylacetoacetyl-CoA => Propanoyl-CoA + Acetyl-CoA. Propanoyl-CoA + Acetyl-CoA <=> CoA + 2-Methylacetoacetyl-CoA (R00927, EC 2.3.1.16). Catalysed by acetyl-CoA acyltransferase: fadI (UM146_05105), fadA (UM146_19480).
  Acetyl-CoA <=> Acetoacetyl-CoA. 2 Acetyl-CoA <=> CoA + Acetoacetyl-CoA (R00238, EC 2.3.1.16, 2.3.1.9). Catalysed by acetyl-CoA C-acetyltransferase: UM146_05680, UM146_02205; acetyl-CoA acyltransferase: fadI, fadA.
  2-Methylprop-2-enoyl-CoA => (S)-3-Hydroxyisobutyryl-CoA. 2-Methylprop-2-enoyl-CoA + H2O <=> (S)-3-Hydroxyisobutyryl-CoA (R04224, EC 4.2.1.17). Catalysed by 3-hydroxyacyl-CoA dehydrogenase / enoyl-CoA hydratase / 3-hydroxybutyryl-CoA epimerase: fadJ; 3-hydroxyacyl-CoA dehydrogenase / enoyl-CoA hydratase / 3-hydroxybutyryl-CoA epimerase / enoyl-CoA isomerase: fadB.
  3-Methylcrotonyl-CoA <=> 3-Hydroxyisovaleryl-CoA. 3-Hydroxyisovaleryl-CoA <=> 3-Methylcrotonyl-CoA + H2O (R04137, EC 4.2.1.17). Catalysed by 3-hydroxyacyl-CoA dehydrogenase / enoyl-CoA hydratase / 3-hydroxybutyryl-CoA epimerase: fadJ; 3-hydroxyacyl-CoA dehydrogenase / enoyl-CoA hydratase / 3-hydroxybutyryl-CoA epimerase / enoyl-CoA isomerase: fadB.
  L-Valine <=> 3-Methyl-2-oxobutanoic acid. L-Valine + 2-Oxoglutarate <=> 3-Methyl-2-oxobutanoic acid + L-Glutamate (R01214, EC 2.6.1.42). Catalysed by branched-chain amino acid aminotransferase: UM146_18995.
  L-Isoleucine <=> (S)-3-Methyl-2-oxopentanoic acid. L-Isoleucine + 2-Oxoglutarate <=> (S)-3-Methyl-2-oxopentanoic acid + L-Glutamate (R02199, EC 2.6.1.42). Catalysed by branched-chain amino acid aminotransferase: UM146_18995.
  L-3-Aminoisobutanoate <=> (S)-Methylmalonate semialdehyde. L-3-Aminoisobutanoate + 2-Oxoglutarate <=> (S)-Methylmalonate semialdehyde + L-Glutamate (R04188, EC 2.6.1.22). Catalysed by 4-aminobutyrate aminotransferase / (S)-3-amino-2-methylpropionate transaminase / 5-aminovalerate transaminase: UM146_03280.
